Methane metabolism in Gardnerella vaginalis 409-05
Subsystem of 553190.4 (emmamglass/Bacterial_Pathogens_GENRE_Database), a genome-scale metabolic model of Gardnerella vaginalis 409-05. It holds 3 reactions and 3 genes.
The model file names no subsystems; reactions are grouped by the subsystem or pathway that their identifiers have in BiGG, VMH, KEGG or MetaCyc, so a group may be only a fragment of its pathway.
Gene identifiers with a prefix, such as emt:CPZ25_004365, appear to be sequence matches in KEGG and can belong to other species.

- H4MPT + L-Serine <=> 5,10-Methylenetetrahydromethanopterin + H2O + Glycine in the cytosol. 5,10-methylenetetrahydromethanopterin:glycine hydroxymethyltransferase (EC 2.1.2.-, 2.1.2.1), encoded by emt:CPZ25_004365.
- Glycerone-phosphate + Glyceraldehyde3-phosphate <=> D-fructose-1,6-bisphosphate in the cytosol. Fructose-Bisphosphate Aldolase, Putative (EC 4.1.2.13), encoded by gva:HMPREF0424_0114.
- Reducedferredoxin + CO2 + 3 H+ <=> CO + Oxidizedferredoxin + H2O in the cytosol. carbon-monoxide,water:ferredoxin oxidoreductase (EC 1.2.7.4), encoded by cthm:CFE_0172.